One subsystem of Path2Models BMID000000141579, a genome-scale metabolic model of Pseudomonas entomophila (strain L48): 29 reactions and 63 genes.
The model assigns no subsystems; reactions are grouped by the KEGG pathway of their KEGG reaction, so a group may be only a fragment of its pathway. Arrows are two-way because the pipeline did not curate directions.

1. D-phenylalanine:acceptor oxidoreductase (deaminating), EC 1.4.99.1
   H2O + D-phenylalanine zwitterion + an oxidized electron acceptor <-> NH4(+) + keto-phenylpyruvate + AH2  (intracellular)
   Genes: PSEEN_RS07730 or PSEEN_RS12350 or PSEEN_RS18685 or dadA

2. Phenethylamine:oxygen oxidoreductase (deaminating), EC 1.4.3.21, 1.4.3.22, 1.4.3.4, 1.4.3.6
   H2O + dioxygen + phenylethylamine <-> NH4(+) + hydrogen peroxide + phenylacetaldehyde  (intracellular)
   Genes: PSEEN_RS23320 or MetaCyc_GJB8_2008_MONOMER

3. 2-phenylacetamide amidohydrolase, EC 3.5.1.4
   H(+) + H2O + 2-phenylacetamide <-> H(+) + NH4(+) + phenylacetate  (intracellular)
   Genes: PSEEN_RS09345 or PSEEN_RS10035

4. L-phenylalanine:NAD+ oxidoreductase (deaminating), EC 1.4.1.20, 1.4.1.9
   H2O + NAD(+) + L-phenylalanine <-> H(+) + NADH(2-) + NH4(+) + keto-phenylpyruvate  (intracellular)
   Genes: hisC or PSEEN_RS07605 or PSEEN_RS12380 or PSEEN_RS17980 or PSEEN_RS18255

5. Phenylacetaldehyde:NAD+ oxidoreductase, EC 1.2.1.39, 1.2.1.5
   H2O + phenylacetaldehyde + NAD(+) <-> 2 H(+) + NADH(2-) + phenylacetate  (intracellular)
   Genes: PSEEN_RS13790 or PSEEN_RS14380 or MetaCyc_GJB8_2947_MONOMER

6. trans-cinnamate,NADH:oxygen oxidoreductase (2,3-hydroxylating), EC 1.14.12.19
   H(+) + NADH(2-) + dioxygen + (2E)-3-phenylprop-2-enoate <-> (2E)-3-(cis-5,6-dihydroxycyclohexa-1,3-dien-1-yl)prop-2-enoate + NAD(+)  (intracellular)
   Genes: PSEEN_RS14475

7. 3-phenylpropanoate,NADH:oxygen oxidoreductase (2,3-hydroxylating), EC 1.14.12.19
   H(+) + NADH(2-) + 3-phenylpropionate + dioxygen <-> 3-(cis-5,6-dihydroxycyclohexa-1,3-dienyl)propanoate + NAD(+)  (intracellular)
   Genes: PSEEN_RS14475

8. (S)-3-hydroxyacyl-CoA:NAD+ oxidoreductase, EC 1.1.1.157, 1.1.1.35
   H(+) + NADH(2-) + 3-oxoadipyl-CoA(5-) <-> 3-hydroxyadipyl-CoA + NAD(+)  (intracellular)
   Genes: paaH or PSEEN_RS14780 or PSEEN_RS23970 or fadB or MetaCyc_GJB8_3364_MONOMER or MetaCyc_GJB8_3529_MONOMER

9. (3S)-3-hydroxyacyl-CoA hydro-lyase, EC 4.2.1.17
   H2O + 2,3-didehydroadipoyl-CoA <-> 3-hydroxyadipyl-CoA  (intracellular)
   Genes: PSEEN_RS07165 or PSEEN_RS10165 or paaF or PSEEN_RS16395 or fadB

10. acetaldehyde:NAD+ oxidoreductase (CoA-acetylating), EC 1.2.1.10
   H(+) + NADH(2-) + acetyl-CoA(4-) <-> CoA + acetaldehyde + NAD(+)  (intracellular)
   Genes: MetaCyc_GJB8_1928_MONOMER or MetaCyc_GJB8_2454_MONOMER or MetaCyc_GJB8_2657_MONOMER or MetaCyc_GJB8_2744_MONOMER or MetaCyc_GJB8_2947_MONOMER or MetaCyc_GJB8_5128_MONOMER

11. 4-hydroxy-2-oxopentanoate pyruvate-lyase (acetaldehyde-forming), EC 4.1.3.39
   pyruvate + acetaldehyde <-> 4-hydroxy-2-oxopentanoate  (intracellular)
   Genes: PSEEN_RS04525

12. Phenylethylalcohol:NAD+ oxidoreductase, EC 1.1.1.1, 1.1.1.90
   H(+) + NADH(2-) + phenylacetaldehyde <-> 2-phenylethanol + NAD(+)  (intracellular)
   Genes: MetaCyc_GJB8_2545_MONOMER or MetaCyc_GJB8_2806_MONOMER or MetaCyc_GJB8_3979_MONOMER

13. Phenylacetate:CoA ligase, EC 6.2.1.-, 6.2.1.30
   diphosphate(3-) + AMP + phenylacetyl-CoA(4-) <-> CoA + ATP + phenylacetate  (intracellular)
   Genes: paaK or MetaCyc_GJB8_2648_MONOMER

14. R09840, EC 3.1.2.-
   H2O + phenylacetyl-CoA(4-) <-> H(+) + CoA + phenylacetate  (intracellular)
   Genes: paaI

15. Aldehyde:NADP+ oxidoreductase, EC 1.2.1.39, 1.2.1.5
   H2O + phenylacetaldehyde + NADP(+) <-> H(+) + H(+) + phenylacetate + NADPH  (intracellular)
   Genes: PSEEN_RS13790 or PSEEN_RS14380

16. L-Phenylalanine:oxygen oxidoreductase (deaminating), EC 1.4.3.2
   H2O + dioxygen + L-phenylalanine <-> NH4(+) + keto-phenylpyruvate + hydrogen peroxide  (intracellular)
   Genes: hisC or PSEEN_RS07605 or PSEEN_RS12380 or PSEEN_RS17980 or PSEEN_RS18255

17. L-phenylalanine ammonia-lyase (trans-cinnamate-forming), EC 4.3.1.24, 4.3.1.25, 4.3.1.5
   NH4(+) + (2E)-3-phenylprop-2-enoate <-> L-phenylalanine  (intracellular)
   Genes: MetaCyc_GJB8_326_MONOMER

18. L-phenylalanine carboxy-lyase (phenylethylamine-forming), EC 4.1.1.28, 4.1.1.53
   H(+) + L-phenylalanine <-> CO(2) + phenylethylamine  (intracellular)
   Genes: PSEEN_RS11015 or MetaCyc_GJB8_2378_MONOMER

19. Phenylpyruvate:oxygen oxidoreductase (hydroxylating,decarboxylating), EC 1.13.11.27
   CO(2) + (2-hydroxyphenyl)acetate <-> keto-phenylpyruvate + dioxygen  (intracellular)
   Genes: quiC or hppD or MetaCyc_GJB8_1910_MONOMER or MetaCyc_GJB8_2897_MONOMER

20. L-Phenylalanine,tetrahydrobiopterin:oxygen oxidoreductase (4-hydroxylating), EC 1.14.16.1
   5,6,7,8-tetrahydrobiopterin + dioxygen + L-phenylalanine <-> H2O + D-erythro-7,8-dihydrobiopterin + L-tyrosine zwitterion  (intracellular)
   Genes: phhA

21. L-Phenylalanine:oxygen 2-oxidoreductase (decarboxylating), EC 1.11.1.21, 1.11.1.7
   dioxygen + L-phenylalanine <-> CO(2) + 2-phenylacetamide  (intracellular)
   Genes: katG

22. phenylacetyl-CoA:oxygen oxidoreductase (1,2-epoxidizing), EC 1.14.13.149
   H2O + 2-(1,2-epoxy-1,2-dihydrophenyl)acetyl-CoA + NADP(+) <-> H(+) + dioxygen + phenylacetyl-CoA(4-) + NADPH  (intracellular)
   Genes: paaA or paaB or paaC or paaD or paaE or MetaCyc_GJB8_2649_MONOMER

23. L-Phenylalanine:2-oxoglutarate aminotransferase, EC 2.6.1.1, 2.6.1.24, 2.6.1.42, 2.6.1.5, 2.6.1.57, 2.6.1.58, 2.6.1.60, 2.6.1.7, 2.6.1.9
   2-oxoglutarate + L-phenylalanine <-> keto-phenylpyruvate + L-glutamate  (intracellular)
   Genes: PSEEN_RS07605 or PSEEN_RS12380 or PSEEN_RS17980 or hisC or PSEEN_RS18255 or MetaCyc_GJB8_2846_MONOMER or MetaCyc_GJB8_1538_MONOMER or MetaCyc_GJB8_2531_MONOMER or MetaCyc_GJB8_3689_MONOMER

24. L-phenylalanine:pyruvate aminotransferase, EC 2.6.1.58
   pyruvate + L-phenylalanine <-> keto-phenylpyruvate + L-alanine zwitterion  (intracellular)
   Genes: hisC or PSEEN_RS07605 or PSEEN_RS12380 or PSEEN_RS17980 or PSEEN_RS18255

25. 2-(1,2-epoxy-1,2-dihydrophenyl)acetyl-CoA isomerase, EC 5.3.3.18
   oxepin-CoA <-> 2-(1,2-epoxy-1,2-dihydrophenyl)acetyl-CoA  (intracellular)
   Genes: paaG or MetaCyc_GJB8_2644_MONOMER

26. 2-oxepin-2(3H)-ylideneacetyl-CoA hydrolyase, EC 3.7.1.16
   H2O + oxepin-CoA <-> 3-oxo-5,6-dehydrosuberyl-CoA semialdehyde  (intracellular)
   Genes: paaZ or MetaCyc_GJB8_2657_MONOMER

27. 3-oxo-5,6-dehydrosuberyl-CoA semialdehyde:NADP+ oxidoreductase, EC 1.17.1.7
   H2O + 3-oxo-5,6-dehydrosuberyl-CoA semialdehyde + NADP(+) <-> 2 H(+) + 3-oxo-5,6-dehydrosuberyl-CoA + NADPH  (intracellular)
   Genes: paaZ or MetaCyc_GJB8_2657_MONOMER

28. R09839
   CoA + 3-oxo-5,6-dehydrosuberyl-CoA <-> acetyl-CoA(4-) + 2,3-didehydroadipoyl-CoA  (intracellular)
   Genes: paaG

29. Succinyl-CoA:acetyl-CoA C-acyltransferase, EC 2.3.1.-, 2.3.1.16, 2.3.1.174
   CoA + 3-oxoadipyl-CoA(5-) <-> acetyl-CoA(4-) + succinyl-CoA(5-)  (intracellular)
   Genes: pcaF or fadA

Genes: PSEEN_RS04525, paaK, MetaCyc_GJB8_2648_MONOMER, PSEEN_RS11015, MetaCyc_GJB8_2378_MONOMER, PSEEN_RS23320, MetaCyc_GJB8_2008_MONOMER, quiC, hppD, MetaCyc_GJB8_1910_MONOMER, MetaCyc_GJB8_2897_MONOMER, PSEEN_RS07605, PSEEN_RS12380, PSEEN_RS17980, hisC, PSEEN_RS18255, MetaCyc_GJB8_2846_MONOMER, MetaCyc_GJB8_1538_MONOMER, MetaCyc_GJB8_2531_MONOMER, MetaCyc_GJB8_3689_MONOMER, PSEEN_RS07730, PSEEN_RS12350, PSEEN_RS18685, dadA, PSEEN_RS13790, PSEEN_RS14380, MetaCyc_GJB8_2947_MONOMER, PSEEN_RS09345, PSEEN_RS10035, PSEEN_RS14475, phhA, katG, paaA, paaB, paaC, paaD, paaE, MetaCyc_GJB8_2649_MONOMER, paaG, MetaCyc_GJB8_2644_MONOMER, paaZ, MetaCyc_GJB8_2657_MONOMER, PSEEN_RS07165, PSEEN_RS10165, paaF, PSEEN_RS16395, fadB, paaH, PSEEN_RS14780, PSEEN_RS23970, MetaCyc_GJB8_3364_MONOMER, MetaCyc_GJB8_3529_MONOMER, paaI, pcaF, fadA, MetaCyc_GJB8_1928_MONOMER, MetaCyc_GJB8_2454_MONOMER, MetaCyc_GJB8_2744_MONOMER, MetaCyc_GJB8_5128_MONOMER, MetaCyc_GJB8_326_MONOMER, MetaCyc_GJB8_2545_MONOMER, MetaCyc_GJB8_2806_MONOMER, MetaCyc_GJB8_3979_MONOMER

Subsystem: Phenylalanine metabolism